1247414.3 (emmamglass/PATHGENN): genome-scale metabolic model of Neisseria gonorrhoeae NG-k51.05
File 1247414.3.sbml in the GitHub repository emmamglass/PATHGENN.

The model has 944 reactions, 1052 metabolites and 676 genes. Metabolites by compartment: cytosol 1013, extracellular 39.
The model file names no subsystems; reactions are grouped by the subsystem or pathway that their identifiers have in BiGG, VMH, KEGG or MetaCyc, so a group may be only a fragment of its pathway.

Subsystems (reactions, genes):
- Reactions with no subsystem: 89, 89
- Purine metabolism: 65, 62
- Exchange and demand reactions: 46, 0
- Pyrimidine metabolism: 43, 39
- Fatty acid biosynthesis: 39, 16
- Transport: 34, 0
- Arginine and proline metabolism: 22, 21
- Cysteine and methionine metabolism: 22, 36
- Glycolysis / Gluconeogenesis: 21, 33
- Lipopolysaccharide biosynthesis: 20, 25
- Metabolism of xenobiotics by cytochrome P450: 20, 5
- Phenylalanine, tyrosine and tryptophan biosynthesis: 19, 25
- Glycine, serine and threonine metabolism: 19, 25
- Alanine, aspartate and glutamate metabolism: 18, 21
- Ubiquinone and other terpenoid-quinone biosynthesis: 18, 19
- Glycerophospholipid metabolism: 17, 13
- Valine, leucine and isoleucine biosynthesis: 17, 12
- Folate biosynthesis: 16, 14
- Pentose phosphate pathway: 16, 16
- Porphyrin and chlorophyll metabolism: 15, 20
- One carbon pool by folate: 15, 12
- Nicotinate and nicotinamide metabolism: 14, 20
- Pantothenate and CoA biosynthesis: 13, 12
- Valine, leucine and isoleucine degradation: 12, 6
- Citrate cycle (TCA cycle): 11, 18
- Pyruvate metabolism: 11, 15
- Terpenoid backbone biosynthesis: 11, 10
- Lysine biosynthesis: 10, 14
- Amino sugar and nucleotide sugar metabolism: 10, 13
- Riboflavin metabolism: 9, 9
- Nitrogen metabolism: 9, 12
- Vitamin B6 metabolism: 9, 7
- Glutathione metabolism: 9, 10
- Histidine metabolism: 9, 12
- Glyoxylate and dicarboxylate metabolism: 8, 19
- Thiamine metabolism: 8, 10
- Methane metabolism: 7, 9
- Biotin metabolism: 7, 9
- Fatty acid elongation: 7, 1
- Streptomycin biosynthesis: 6, 8
- Peptidoglycan biosynthesis: 6, 10
- Propanoate metabolism: 6, 8
- Fatty Acid Degradation: 6, 6
- Tyrosine metabolism: 6, 6
- Tryptophan metabolism: 6, 6
- Glucosinolate biosynthesis: 6, 1
- Selenocompound metabolism: 5, 16
- Fructose and mannose metabolism: 5, 6
- Carotenoid biosynthesis: 5, 3
- Sulfur metabolism: 5, 4
- Chlorocyclohexane and chlorobenzene degradation: 5, 2
- Drug metabolism - other enzymes: 5, 4
- Phenylalanine metabolism: 5, 7
- beta-Alanine metabolism: 4, 4
- Drug metabolism - cytochrome P450: 4, 5
- Toluene degradation: 4, 3
- Aminobenzoate degradation: 4, 5
- Biosynthesis of ansamycins: 3, 4
- Taurine and hypotaurine metabolism: 3, 6
- Starch and sucrose metabolism: 3, 5
- Monoterpenoid biosynthesis: 3, 1
- fatty acid beta-oxidation II (peroxisome): 3, 2
- Benzoate degradation: 3, 3
- D-Glutamine and D-glutamate metabolism: 3, 4
- Phenylpropanoid biosynthesis: 3, 3
- Cyanoamino acid metabolism: 3, 3
- Nitrotoluene degradation: 3, 1
- Aminoacyl-tRNA biosynthesis: 2, 3
- D-Alanine metabolism: 2, 3
- Inositol phosphate metabolism: 2, 2
- Glycerolipid metabolism: 2, 5
- Butanoate metabolism: 2, 2
- Carbon fixation in photosynthetic organisms: 2, 2
- Limonene and pinene degradation: 2, 2
- Chloroalkane and chloroalkene degradation: 2, 5
- Naphthalene degradation: 2, 3
- molybdenum cofactor biosynthesis: 2, 4
- Pentose and glucuronate interconversions: 2, 2
- Sphingolipid metabolism: 2, 2
- Fluorobenzoate degradation: 2, 2
- Styrene degradation: 2, 2
- Ether lipid metabolism: 2, 1
- pyruvate fermentation to acetate and lactate I: 1, 5
- superpathway of cytosolic glycolysis (plants), pyruvate dehydrogenase and TCA cycle: 1, 5
- cyanate degradation: 1, 2
- Retinol metabolism: 1, 3
- C5-Branched dibasic acid metabolism: 1, 2
- Biosynthesis of type II polyketide backbone: 1, 1
- Glycosphingolipid biosynthesis - ganglio series: 1, 2
- Biosynthesis of unsaturated fatty acids: 1, 3
- Butirosin and neomycin biosynthesis: 1, 2
- Lipoic acid metabolism: 1, 1
- glycerol degradation V: 1, 1
- Kdo transfer to lipid IVA III (Chlamydia): 1, 3
- Steroid hormone biosynthesis: 1, 1
- Galactose metabolism: 1, 3
- enterobacterial common antigen biosynthesis: 1, 1
- Lysine degradation: 1, 1
- Xylene degradation: 1, 1
- Caprolactam degradation: 1, 1
- superpathway of (Kdo)2-lipid A biosynthesis: 1, 1
- superpathway of seleno-compound metabolism: 1, 3
- unsaturated, even numbered fatty acid beta-oxidation: 1, 1
- iron reduction and absorption: 1, 0
- superpathway of fatty acid biosynthesis initiation (E. coli): 1, 0
- thiazole biosynthesis III (eukaryotes): 1, 0
- thiazole component of thiamine diphosphate biosynthesis IV: 1, 0
- L-proline biosynthesis II (from arginine): 1, 0

Biomass reaction Biomass Reaction: 0.4 Protein biosynthesis + 0.15 RNA transcription + 0.05 DNA replication + 0.05 Lipid + 0.2 Cofactor Pool + 20 H2O + 20 ATP => Biomass + 20 ADP + 20 Phosphate